Lipopolysaccharide biosynthesis in Escherichia fergusonii ATCC 35469
Subsystem of AGORA 1.03 Escherichia fergusonii ATCC 35469, a genome-scale metabolic model of Escherichia fergusonii ATCC 35469. It holds 30 reactions and 30 genes.

1. 3-deoxy-D-manno-octulosonic-acid 8-phosphate synthease, reversible
   D-Arabinose 5-phosphate + H2O + Phosphoenolpyruvate ⇌ 3-Deoxy-D-manno-octulosonate 8-phosphate + phosphate  (cytosol)
   Genes: g.2499.peg.596

2. 3-deoxy-manno-octulosonate-8-phosphatase, EC 3.1.3.45
   H2O + 3-Deoxy-D-manno-octulosonate 8-phosphate → 3-Deoxy-D-manno-2-octulosonate + phosphate  (cytosol)
   Genes: g.2499.peg.2703

3. 3-deoxy-manno-octulosonate cytidylyltransferase, EC 2.7.7.38
   CTP + 3-Deoxy-D-manno-2-octulosonate → CMP-3-deoxy-D-manno-octulosonate + Diphosphate  (cytosol)
   Genes: g.2499.peg.390 or (g.2499.peg.1304 or g.2499.peg.139)

4. 3-deoxy-D-manno-octulosonic acid transferase
   CMP-3-deoxy-D-manno-octulosonate + KDO-lipid IV(A) ⇌ CMP + H+ + KDO(2)-lipid IV(A)  (cytosol)
   Genes: g.2499.peg.3590

5. Endotoxin Synthesis (lauroyl transferase), EC 2.3.1.241
   Dodecanoyl-ACP (n-C12:0ACP) + KDO(2)-lipid IV(A) → acyl carrier protein + KDO(2)-lipid IV(A) with laurate  (cytosol)
   Genes: g.2499.peg.572 or g.2499.peg.4106

6. Endotoxin Synthesis (myristoyl transferase), EC 2.3.1.243
   KDO(2)-lipid IV(A) with laurate + Myristoyl-ACP (n-C14:0ACP) → acyl carrier protein + KDO(2)-lipid (A)  (cytosol)
   Genes: g.2499.peg.915 or g.2499.peg.671

7. heptosyltransferase I (LPS core synthesis), EC 2.4
   ADP-L-glycero-D-manno-heptose + KDO(2)-lipid (A) → ADP + H+ + heptosyl-kdo2-lipidA  (cytosol)
   Genes: g.2499.peg.3313

8. heptosyltransferase II (LPS core synthesis), EC 2
   ADP-L-glycero-D-manno-heptose + heptosyl-kdo2-lipidA → ADP + H+ + heptosyl-heptosyl-kdo2-lipidA  (cytosol)
   Genes: g.2499.peg.3385

9. LPS heptose kinase I (LPS core synthesis)
   ATP + heptosyl-heptosyl-kdo2-lipidA → ADP + H+ + phospho-heptosyl-heptosyl-kdo2-lipidA  (cytosol)
   Genes: g.2499.peg.3390

10. heptosyltransferase III (LPS core synthesis)
   ADP-L-glycero-D-manno-heptose + phospho-heptosyl-heptosyl-kdo2-lipidA → ADP + H+ + heptosyl-phospho-heptosyl-heptosyl-kdo2-lipidA  (cytosol)
   Genes: g.2499.peg.3547

11. LPS heptose kinase II (LPS core synthesis)
   ATP + heptosyl-phospho-heptosyl-heptosyl-kdo2-lipidA → ADP + H+ + phospho-heptosyl-phospho-heptosyl-heptosyl-kdo2-lipidA  (cytosol)
   Genes: g.2499.peg.3464

12. 3-deoxy-D-manno-octulosonic acid transferase III (LPS core biosynthesis)
   CMP-3-deoxy-D-manno-octulosonate + phospho-heptosyl-phospho-heptosyl-heptosyl-kdo2-lipidA → CMP + H+ + kdo-phospho-heptosyl-phospho-heptosyl-heptosyl-kdo2-lipidA  (cytosol)
   Genes: g.2499.peg.3874

13. rhamnosyltransferase I (LPS core biosynthesis)
   dTDP-L-rhamnose + kdo-phospho-heptosyl-phospho-heptosyl-heptosyl-kdo2-lipidA → dTDP + H+ + inner core oligosaccharide lipid A (E coli)  (cytosol)
   Genes: unknown gene

14. glucosyltransferase I (LPS core synthesis)
   inner core oligosaccharide lipid A (E coli) + UDPglucose → glucosyl-inner core oligosaccharide lipid A + H+ + UDP  (cytosol)
   Genes: g.2499.peg.3974

15. galactosyltransferase I (LPS core synthesis)
   glucosyl-inner core oligosaccharide lipid A + UDPglucose → galactosyl-glucosyl-inner core oligosaccharide lipid A + H+ + UDP  (cytosol)
   Genes: g.2499.peg.3960 or g.2499.peg.3183

16. glucosyltransferase II (LPS core synthesis)
   galactosyl-glucosyl-inner core oligosaccharide lipid A + UDPglucose → glucosyl-galactosyl-glucosyl-inner core oligosaccharide lipid A + H+ + UDP  (cytosol)
   Genes: g.2499.peg.3082

17. glucosyltransferase III (LPS core synthesis)
   glucosyl-galactosyl-glucosyl-inner core oligosaccharide lipid A + UDPglucose → glucosyl-glucosyl-galactosyl-glucosyl-inner core oligosaccharide lipid A + H+ + UDP  (cytosol)
   Genes: g.2499.peg.3576

18. heptosyltransferase IV (LPS core synthesis), EC 2.4.1.56
   ADP-L-glycero-D-manno-heptose + glucosyl-glucosyl-galactosyl-glucosyl-inner core oligosaccharide lipid A → ADP + core oligosaccharide lipid A + H+  (cytosol)
   Genes: g.2499.peg.3751 or g.2499.peg.3954

19. 3-deoxy-D-manno-octulosonic acid transferase, EC 2.4.99.12
   CMP-3-deoxy-D-manno-octulosonate + 2,3,23-Tetrakis(beta-hydroxymyristoyl)-D-glucosaminyl-1,6-beta-D-glucosamine 1,4-bisphosphate → CMP + H+ + KDO-lipid IV(A)  (cytosol)
   Genes: g.2499.peg.3590

20. sedoheptulose 7-phosphate isomerase (reversible)
   Sedoheptulose 7-phosphate ⇌ D-Glycero-D-manno-heptose 7-phosphate  (cytosol)
   Genes: unknown gene

21. D-glycero-D-manno-heptose 7-phosphate kinase
   ATP + D-Glycero-D-manno-heptose 7-phosphate → ADP + D-Glycero-D-manno-heptose 1,7-bisphosphate + H+  (cytosol)
   Genes: unknown gene

22. D-glycero-D-manno-heptose 1,7-bisphosphate phosphatase
   D-Glycero-D-manno-heptose 1,7-bisphosphate + H2O → D-Glycero-D-manno-heptose 1-phosphate + phosphate  (cytosol)
   Genes: g.2499.peg.1719

23. D-glycero-D-manno-hepose 1-phosphate adenyltransferase, EC 2.7.7.70
   ATP + D-Glycero-D-manno-heptose 1-phosphate + H+ → ADP-D-glycero-D-manno-heptose + Diphosphate  (cytosol)
   Genes: unknown gene

24. ADP-D-glycero-D-manno-heptose epimerase, EC 5.1.3.20
   ADP-D-glycero-D-manno-heptose → ADP-L-glycero-D-manno-heptose  (cytosol)
   Genes: g.2499.peg.3075

25. dTDP-4-dehydrorhamnose reductase, reversible
   dTDP-4-dehydro-6-deoxy-L-mannose(2-) + H+ + NADPH ⇌ dTDP-L-rhamnose + NADP+  (cytosol)
   Genes: unknown gene

26. UDP-3-O-acetylglucosamine deacetylase, EC 3.5.1.108
   H2O + UDP-3-O-(3-hydroxytetradecanoyl)-N-acetylglucosamine → acetate + UDP-3-O-(3-hydroxytetradecanoyl)-D-glucosamine  (cytosol)
   Genes: g.2499.peg.836

27. UDP-3-O-(3-hydroxymyristoyl)glucosamine acyltransferase, EC 2.3.1.191
   (R)-3-Hydroxytetradecanoyl-[acyl-carrier protein] + UDP-3-O-(3-hydroxytetradecanoyl)-D-glucosamine → acyl carrier protein + H+ + UDP-2,3-bis(3-hydroxytetradecanoyl)glucosamine  (cytosol)
   Genes: g.2499.peg.1373

28. Lipid A disaccaride synthase, EC 2.4.1.182
   2,3-Bis(3-hydroxytetradecanoyl)-beta-D-glucosaminyl 1-phosphate + UDP-2,3-bis(3-hydroxytetradecanoyl)glucosamine → H+ + Lipid A Disaccharide + UDP  (cytosol)
   Genes: g.2499.peg.1741

29. Tetraacyldisaccharide 4kinase, EC 2.7.1.130
   ATP + Lipid A Disaccharide → ADP + H+ + 2,3,23-Tetrakis(beta-hydroxymyristoyl)-D-glucosaminyl-1,6-beta-D-glucosamine 1,4-bisphosphate  (cytosol)
   Genes: g.2499.peg.39

30. UDP-sugar hydrolase, EC 3.6.1.54
   H2O + UDP-2,3-bis(3-hydroxytetradecanoyl)glucosamine → 2 H+ + 2,3-Bis(3-hydroxytetradecanoyl)-beta-D-glucosaminyl 1-phosphate + UMP  (cytosol)
   Genes: g.2499.peg.3767